ecModel_batch (SysBioChalmers/EnzymeConstrained_humanModels), a genome-scale metabolic model of Homo sapiens: subsystems with one or two reactions

1. HMR_9725
   NADP+ [cytosol] + NADPH [nucleus] -> NADP+ [nucleus] + NADPH [cytosol]
2. (reversible)
   NADP+ [nucleus] + NADPH [cytosol] -> NADP+ [cytosol] + NADPH [nucleus]
Subsystem: Artificial reactions

1. R Group Artificial Flux (C16:1)
   H+ [mitochondria] + NADPH [mitochondria] + palmitoleoyl-CoA [cytosol] -> NADP+ [mitochondria] + R Group 1 Coenzyme A [cytosol]
Subsystem: R group synthesis

1. HMR 3056
   10 CoA + 10 H2O + 10 NAD+ + 10 O2 + tricosanoyl-CoA -> 10 acetyl-CoA + 10 H+ + 10 H2O2 + 10 NADH + propanoyl-CoA  (peroxisome)
Subsystem: Beta oxidation of odd-chain fatty acids (peroxisomal)

1. Protoporphyrinogen Oxidase, Mitochondrial (No1)
   3 O2 [mitochondria] + 2 protoporphyrinogen IX [mitochondria] + 0.011111 prot_P50336 [extracellular] -> 6 H2O [mitochondria] + 2 protoporphyrin [mitochondria]
   Genes: PPOX
2. Ferrochelatase, Mitochondrial (No1)
   Fe2+ [mitochondria] + protoporphyrin [mitochondria] + 0.0027778 prot_P22830 [extracellular] -> 2 H+ [mitochondria] + heme [mitochondria]
   Genes: FECH
Subsystem: Heme synthesis

1. Carbon-Dioxide:Ammonia Ligase (ADP-Forming, Carbamate-Phosphorylating)  (No1)
   2 ATP [mitochondria] + CO2 [mitochondria] + H2O [mitochondria] + NH4+ [mitochondria] + 0.0053419 prot_P31327 [extracellular] -> 2 ADP [mitochondria] + carbamoyl-phosphate [mitochondria] + 3 H+ [mitochondria] + Pi [mitochondria]
   Genes: CPS1
Subsystem: Urea cycle

1. FAD Diphosphatase (No1)
   FAD + H2O + 4.2735e-07 prot_P22413 -> AMP + 2 H+ + FMN  (extracellular)
   Genes: ENPP1
Subsystem: Vitamin B2 metabolism

1. Phosphopantothenate-Cysteine Ligase (No1)
   ATP [cytosol] + cysteine [cytosol] + D-4-phosphopantothenate [cytosol] + 0.00049603 prot_Q9HAB8 [extracellular] -> (R)-4-phosphopantothenoyl-cysteine [cytosol] + AMP [cytosol] + H+ [cytosol] + PPi [cytosol]
   Genes: PPCS
Subsystem: CoA synthesis